One subsystem of Shewanella_sp_S7_bc7_testmultiplegenomes (TheMEMOLab/SalmonMicrobialGenomeAtlas_SMGA), a genome-scale metabolic model of Shewanella sp. S7: 4 reactions and 3 genes.

1. GTP Cyclohydrolase I, EC 3.5.4.16
   GTP + H2O => 7,8-dihydroneopterin 3-triphosphate(4-) + Formate + H+  (cytosol)
   Genes: Shewanella_sp._S7_bc7__testmultiplegenomes.RAST.CDS.2993

2. Tetrahydrobiopterin-4A-Carbinolamine Dehydratase
   4a-hydroxytetrahydrobiopterin => 6,7-dihydrobiopterin + H2O  (cytosol)
   Genes: Shewanella_sp._S7_bc7__testmultiplegenomes.RAST.CDS.4137

3. 6, 7-Dihydropteridine Reductase, EC 1.5.1.34
   6,7-dihydrobiopterin + H+ + NADH => NAD+ + 5,6,7,8-tetrahydrobiopterin  (cytosol)
   Genes: Shewanella_sp._S7_bc7__testmultiplegenomes.RAST.CDS.1650

4. NADPH:6, 7-Dihydropteridine Oxidoreductase Ec:1.5.1.34
   6,7-dihydrobiopterin + H+ + NADPH => NADP+ + 5,6,7,8-tetrahydrobiopterin  (cytosol)
   Genes: Shewanella_sp._S7_bc7__testmultiplegenomes.RAST.CDS.1650

Genes: Shewanella_sp._S7_bc7__testmultiplegenomes.RAST.CDS.1650, Shewanella_sp._S7_bc7__testmultiplegenomes.RAST.CDS.2993, Shewanella_sp._S7_bc7__testmultiplegenomes.RAST.CDS.4137

Subsystem: Tetrahydrobiopterin metabolism